One subsystem of AGORA2 Enterococcus faecalis T21, a genome-scale metabolic model of Enterococcus faecalis T21, version 2.01: 3 reactions and 4 genes.

1. 4-Hydroxy-L-threonine synthase, EC 4.2.3.1
   H2O + O-Phospho-4-hydroxy-L-threonine -> 4-Hydroxy-L-threonine + phosphate  (cytosol)
   Genes: UMW_RS13865

2. Erythronate 4-phosphate (4per) dehydrogenase, EC 1.1.1.290
   4-Phospho-D-erythronate + NAD+ <-> H+ + NADH + 2-Oxo-3-hydroxy-4-phosphobutanoate  (cytosol)
   Genes: 1158669.3.2696_4.peg

3. Pyridoxal Kinase, EC 2.7.1.35
   ATP + Pyridoxal -> ADP + H+ + Pyridoxal 5-phosphate  (cytosol)
   Genes: 1158669.3.1798_12.peg or 1158669.3.192_12.peg

Genes: UMW_RS13865, 1158669.3.2696_4.peg, 1158669.3.1798_12.peg, 1158669.3.192_12.peg

Subsystem: Vitamin B6 metabolism